Cysteine and methionine metabolism in Neorickettsia risticii (strain Illinois)
Subsystem of Path2Models BMID000000141670, a genome-scale metabolic model of Neorickettsia risticii (strain Illinois). It holds 6 reactions and 3 genes.
The model assigns no subsystems; reactions are grouped by the KEGG pathway of their KEGG reaction, so a group may be only a fragment of its pathway. Arrows are two-way because the pipeline did not curate directions.

1. L-Aspartate-4-semialdehyde:NADP+ oxidoreductase (phosphorylating), EC 1.2.1.11
   H(+) + 4-phosphonato-L-aspartic acid(2-) + NADPH ⇌ L-aspartate 4-semialdehyde + NADP(+) + phosphate  (intracellular)
   Genes: NRI_0251

2. ATP:L-methionine S-adenosyltransferase, EC 2.5.1.6
   H2O + ATP + L-methionine zwitterion ⇌ diphosphate(3-) + S-adenosyl-L-methionine + phosphate  (intracellular)
   Genes: NRI_0461

3. L-cysteate:2-oxoglutarate aminotransferase, EC 2.6.1.1
   2-oxoglutarate + L-cysteate(1-) ⇌ 3-sulfonatopyruvate(2-) + L-glutamate  (intracellular)
   Genes: NRI_0730

4. 3-sulfino-L-alanine:2-oxoglutarate aminotransferase, EC 2.6.1.-, 2.6.1.1
   2-oxoglutarate + 3-sulfino-L-alanine ⇌ 3-sulfinyl-pyruvate + L-glutamate  (intracellular)
   Genes: NRI_0730

5. L-Cysteine:2-oxoglutarate aminotransferase, EC 2.6.1.1, 2.6.1.3
   2-oxoglutarate + L-cysteine zwitterion ⇌ 3-mercaptopyruvate + L-glutamate  (intracellular)
   Genes: NRI_0730

6. L-cysteine:2-oxoglutarate aminotransferase, EC 2.6.1.1
   2-oxoglutarate + L-cysteine zwitterion ⇌ 3-mercaptopyruvate + glutamate(1-)  (intracellular)
   Genes: NRI_0730